Xenobiotic tolerance in an organism or community that the file does not name
Subsystem of SRR9274774.asm1 (Gibbons-Lab/2021_microbiome_course_data), a genome-scale metabolic model of an organism or community that the file does not name. It holds 10 reactions and 1 gene.
The model file names no subsystems; reactions are grouped by the subsystem or pathway that their identifiers have in BiGG, VMH, KEGG or MetaCyc, so a group may be only a fragment of its pathway.

reaction | equation | compartment | EC | gene rule | PMID
TNTR1: TNT nitroreductase 4 Hydroxylamino 2 6 dinitrotoluene | H+ + 2 Nicotinamide adenine dinucleotide phosphate - reduced + 2 4 6 Trinitrotoluene -> 4 Hydroxylamino 2 6 dinitrotoluene + H2O + 2 Nicotinamide adenine dinucleotide phosphate | cytosol | - | k141_20_1 | -
TNTHAC1: 2 4 6 dinitrotoluene meisenheimer dihydrideTNT derived hydroxylamines condensation | 4 Hydroxylamino 2 6 dinitrotoluene + 2 4 6 trinitrotoluene Meisenheimer dihydride complex -> N N bis 3 5 dinitrotolyl amine + H2O + Nitrite | cytosol | - | none (spontaneous) | -
DNTAep: N N bis 3 5 dinitrotolyl  amine extrusion pump | N N bis 3 5 dinitrotolyl amine [cytosol] + H+ [periplasm] -> N N bis 3 5 dinitrotolyl amine [extracellular space] + H+ [cytosol] | several | - | - | -
TNTR1x: TNT nitroreductase 4 Hydroxylamino 2 6 dinitrotoluene | H+ + 2 Nicotinamide adenine dinucleotide - reduced + 2 4 6 Trinitrotoluene -> 4 Hydroxylamino 2 6 dinitrotoluene + H2O + 2 Nicotinamide adenine dinucleotide | cytosol | - | k141_20_1 | -
TNTR2: TNT nitroreductase 2 Hydroxylamino 4 6 dinitrotoluene | H+ + 2 Nicotinamide adenine dinucleotide phosphate - reduced + 2 4 6 Trinitrotoluene -> 2 Hydroxylamino 4 6 dinitrotoluene + H2O + 2 Nicotinamide adenine dinucleotide phosphate | cytosol | - | k141_20_1 | -
TNTHAC2: 2 4 6 dinitrotoluene meisenheimer dihydrideTNT derived hydroxylamines condensation | 2 Hydroxylamino 4 6 dinitrotoluene + 2 4 6 trinitrotoluene Meisenheimer dihydride complex -> N 2 methyl 3 5 dinitrophenyl 4 methyl 3 5 dinitroaniline + H2O + Nitrite | cytosol | - | none (spontaneous) | -
MDNTHAep: N  2 methyl 3 5 dinitrophenyl  4 methyl 3 5 dinitroaniline extrusion pump | N 2 methyl 3 5 dinitrophenyl 4 methyl 3 5 dinitroaniline [cytosol] + H+ [periplasm] -> N 2 methyl 3 5 dinitrophenyl 4 methyl 3 5 dinitroaniline [extracellular space] + H+ [cytosol] | several | - | - | -
TNTR2x: TNT nitroreductase 2 Hydroxylamino 4 6 dinitrotoluene | H+ + 2 Nicotinamide adenine dinucleotide - reduced + 2 4 6 Trinitrotoluene -> 2 Hydroxylamino 4 6 dinitrotoluene + H2O + 2 Nicotinamide adenine dinucleotide | cytosol | - | k141_20_1 | -
TNTR3: TNT nitroreductase Meisenheimer monohydride complex forming | H+ + Nicotinamide adenine dinucleotide phosphate - reduced + 2 2 4 6 Trinitrotoluene -> Nicotinamide adenine dinucleotide phosphate + 2 2 4 6 Trinitrotoluene Meisenheimer monohydride complex | cytosol | - | k141_20_1 | -
TNTR4: TNT nitroreductase Meisenheimer dihydride complex forming | H+ + Nicotinamide adenine dinucleotide phosphate - reduced + 2 2 4 6 Trinitrotoluene Meisenheimer monohydride complex -> Nicotinamide adenine dinucleotide phosphate + 2 2 4 6 trinitrotoluene Meisenheimer dihydride complex | cytosol | - | k141_20_1 | -